One subsystem of Model Exported from COBRA Toolbox (emilpaulitz/PCM), a genome-scale metabolic model of an organism or community that the file does not name: 5 reactions and 4 genes.

reaction | equation | compartment | EC | gene rule | PMID
IMP_L-Aspartate ligase | Aspartate + Inosine 5-Monophosphate + Guanosine triphosphate + 2.22742 prot_G00809 -> Orthophosphate + 2 H+, proton + adenylo-succinate + Guanosine diphosphate | chloroplast | 6.3.4.4 | ATTul_0_3G52420 | -
N6-(1,2-dicarboxyethyl)AMP AMP-lyase (fumarate-forming) | adenylo-succinate + 1.829 prot_G00215 -> Adenosine 5-monophosphate + Fumarate | chloroplast | 4.3.2.2 | ATTul_0_1G41480 | -
ATP:AMP phosphotransferase | Adenosine 5-monophosphate + Adenosine 5-triphosphate + 0.0174127 prot_G01503 -> 2 Adenosine 5-diphosphate | chloroplast | 2.7.4.3 | ATTul_0_5G35390 | -
ATP:AMP phosphotransferase (reversible) | 2 Adenosine 5-diphosphate + 0.0174127 prot_G01503 -> Adenosine 5-monophosphate + Adenosine 5-triphosphate | chloroplast | 2.7.4.3 | ATTul_0_5G35390 | -
N6-(1,2-dicarboxyethyl)AMP AMP-lyase (fumarate-forming) | adenylo-succinate + 1.85307 prot_G01001 -> Adenosine 5-monophosphate + Fumarate | chloroplast | 4.3.2.2 | ATTul_0_4G26320 | -

Subsystem: MetaCyc:adenosine ribonucleotides de novo biosynthesis